Novobiocin biosynthesis in Akkermansia muciniphila (strain ATCC BAA-835)
Subsystem of Path2Models BMID000000140891, a genome-scale metabolic model of Akkermansia muciniphila (strain ATCC BAA-835). It holds 2 reactions and 4 genes.
The model assigns no subsystems; reactions are grouped by the KEGG pathway of their KEGG reaction, so a group may be only a fragment of its pathway. Arrows are two-way because the pipeline did not curate directions.

1. L-tyrosine:2-oxoglutarate aminotransferase, EC 2.6.1.1, 2.6.1.5, 2.6.1.57, 2.6.1.9
   2-oxoglutarate + L-tyrosine zwitterion <=> 3-(4-hydroxyphenyl)pyruvate + L-glutamate  (intracellular)
   Genes: Amuc_1589 or Amuc_2138
   KEGG R00734

2. Prephenate:NAD+ oxidoreductase(decarboxylating), EC 1.3.1.12, 1.3.1.43, 1.3.1.52
   prephenate + NAD(+) <=> NADH(2-) + CO(2) + 3-(4-hydroxyphenyl)pyruvate  (intracellular)
   Genes: Amuc_0337 or MetaCyc_GHZ7_357_MONOMER
   KEGG R01728

Genes: Amuc_1589, Amuc_2138, Amuc_0337, MetaCyc_GHZ7_357_MONOMER